Transport in Komagataella phaffii GS115 (part 13 of 29)
Subsystem of modelPP_SOD (edkerk/pcSecYeastSpecies), a genome-scale metabolic model of Komagataella phaffii GS115. It holds 6211 reactions and 186 genes.
The model file names no subsystems; reactions are grouped by the subsystem or pathway that their identifiers have in BiGG, VMH, KEGG or MetaCyc, so a group may be only a fragment of its pathway.

2758. PAS_chr2-1_0739_export sp to cytosol
   PAS_chr2-1_0739_sp [endoplasmic reticulum] → PAS_chr2-1_0739_sp [cytoplasm]

2759. PAS_chr2-1_0739_M9_Survaliancecplx formation of misfoled protein_Yos9p_Hrd1p_Hrd3p
   8 Ubiquitin_for_Transfer [cytoplasm] + PAS_chr2-1_0739_M9_misf_G5 [endoplasmic reticulum] → 8 Ubiquitin [cytoplasm] + PAS_chr2-1_0739_M9_misf_G6 [cytoplasm]

2760. PAS chr2-1 0739 M9 ERAD sec Dsk2p Rad23p Png1p Uba1p complex
   PAS_chr2-1_0739_M9_misf_G6 [cytoplasm] → 8 N-Acetyl-D-glucosamine 1-phosphate [cytoplasm] + 28 D-Mannose [endoplasmic reticulum] + PAS_chr2-1_0739_misfolding [cytoplasm]

2761. PAS_chr2-1_0739_M8_COPII_common_ERGLA_Sec12p_Sar1p_Sec23p_Sec24p_Erv29p COPII formation
   PAS_chr2-1_0739_M8_COP_coated [endoplasmic reticulum] → PAS_chr2-1_0739_M8_COP_coated [cytoplasm]

2762. PAS_chr2-1_0739_M8_COPII_common_ERGLA_Ypt1p_Uso1p_Bet3p_Bet5p_Trs20p_Trs23p_Trs31p_Trs33p COPII fusion
   H2O [cytoplasm] + GTP [cytoplasm] + PAS_chr2-1_0739_M8_COP_coated [cytoplasm] → H+ [cytoplasm] + Phosphate [cytoplasm] + GDP [cytoplasm] + PAS_chr2-1_0739_M8 [Golgi]

2763. PAS chr2-1 0739 M8 GNG G4 mature transportFromGolgiToOthercompartment
   PAS_chr2-1_0739_M8_GNG_G4_mature [Golgi] → PAS_chr2-1_0739_folding [cytoplasm]

2764. PAS_chr2-1_0751_Post_translation_PSTA_sec_BIP_NEFS_complex
   2 H2O [cytoplasm] + 2 ATP [cytoplasm] + PAS_chr2-1_0751_translocate_3 [cytoplasm] → 2 H+ [cytoplasm] + 2 Phosphate [cytoplasm] + 2 ADP [cytoplasm] + PAS_chr2-1_0751 [endoplasmic reticulum]

2765. PAS_chr2-1_0751_Signal peptidase
   H2O [cytoplasm] + PAS_chr2-1_0751_translocate_3 [cytoplasm] → PAS_chr2-1_0751 [endoplasmic reticulum] + PAS_chr2-1_0751_sp [endoplasmic reticulum]

2766. PAS_chr2-1_0751_export sp to cytosol
   PAS_chr2-1_0751_sp [endoplasmic reticulum] → PAS_chr2-1_0751_sp [cytoplasm]

2767. PAS_chr2-1_0751_M9_Survaliancecplx formation of misfoled protein_Yos9p_Hrd1p_Hrd3p
   8 Ubiquitin_for_Transfer [cytoplasm] + PAS_chr2-1_0751_M9_misf_G5 [endoplasmic reticulum] → 8 Ubiquitin [cytoplasm] + PAS_chr2-1_0751_M9_misf_G6 [cytoplasm]

2768. PAS chr2-1 0751 M9 ERAD sec Dsk2p Rad23p Png1p Uba1p complex
   PAS_chr2-1_0751_M9_misf_G6 [cytoplasm] → 2 N-Acetyl-D-glucosamine 1-phosphate [cytoplasm] + 7 D-Mannose [endoplasmic reticulum] + PAS_chr2-1_0751_misfolding [cytoplasm]

2769. PAS_chr2-1_0751_M8_COPII_common_ERGLA_Sec12p_Sar1p_Sec23p_Sec24p_Erv29p COPII formation
   PAS_chr2-1_0751_M8_COP_coated [endoplasmic reticulum] → PAS_chr2-1_0751_M8_COP_coated [cytoplasm]

2770. PAS_chr2-1_0751_M8_COPII_common_ERGLA_Ypt1p_Uso1p_bug1p_Bet3p_Bet5p_Trs20p_Trs23p_Trs31p_Trs33p COPII fusion
   H2O [cytoplasm] + GTP [cytoplasm] + PAS_chr2-1_0751_M8_COP_coated [cytoplasm] → H+ [cytoplasm] + Phosphate [cytoplasm] + GDP [cytoplasm] + PAS_chr2-1_0751_M8 [Golgi]

2771. PAS chr2-1 0751 M8 GNG G4 mature transportFromGolgiToOthercompartment
   PAS_chr2-1_0751_M8_GNG_G4_mature [Golgi] → PAS_chr2-1_0751_folding [mitochondrion]

2772. PAS_chr2-1_0753 Signal peptidase
   H2O [cytoplasm] + PAS_chr2-1_0753_translocate_3 [cytoplasm] → PAS_chr2-1_0753 [endoplasmic reticulum] + PAS_chr2-1_0753_sp [endoplasmic reticulum]

2773. PAS_chr2-1_0753_export sp to cytosol
   PAS_chr2-1_0753_sp [endoplasmic reticulum] → PAS_chr2-1_0753_sp [cytoplasm]

2774. PAS chr2-1 0753 DSB M9 ERADM sec Sbh1p Sss1p Ssh1p Cdc48p Ubx2p Ufd1p Npl4p complex
   8 Ubiquitin_for_Transfer [cytoplasm] + PAS_chr2-1_0753_DSB_M9_misf_G5 [endoplasmic reticulum] → 8 Ubiquitin [cytoplasm] + PAS_chr2-1_0753_DSB_M9_misf_G6 [cytoplasm]

2775. PAS chr2-1 0753 DSB M9 ERAD sec Dsk2p Rad23p Png1p Uba1p complex
   PAS_chr2-1_0753_DSB_M9_misf_G6 [cytoplasm] → 4 N-Acetyl-D-glucosamine 1-phosphate [cytoplasm] + 14 D-Mannose [endoplasmic reticulum] + PAS_chr2-1_0753_misfolding [cytoplasm]

2776. PAS_chr2-1_0753_DSB_M8_COPII_common_ERGLA_Sec12p_Sar1p_Sec23p_Sec24p_Erv29p COPII formation
   PAS_chr2-1_0753_DSB_M8_COP_coated [endoplasmic reticulum] → PAS_chr2-1_0753_DSB_M8_COP_coated [cytoplasm]

2777. PAS_chr2-1_0753_DSB_M8_COPII_common_ERGLA_Ypt1p_Uso1p_bug1p_Bet3p_Bet5p_Trs20p_Trs23p_Trs31p_Trs33p COPII fusion
   H2O [cytoplasm] + GTP [cytoplasm] + PAS_chr2-1_0753_DSB_M8_COP_coated [cytoplasm] → H+ [cytoplasm] + Phosphate [cytoplasm] + GDP [cytoplasm] + PAS_chr2-1_0753_DSB_M8 [Golgi]

2778. PAS chr2-1 0753 DSB M8 GNG G4 mature GLER COPI formation Arf1p Gea2p Rer1p Erd2p Cop1p Sec26p Sec27p Sec21p Ret2p Sec28p Ret3p
   2 H2O [cytoplasm] + 2 GTP [cytoplasm] + PAS_chr2-1_0753_DSB_M8_GNG_G4_mature [Golgi] → 2 H+ [cytoplasm] + 2 Phosphate [cytoplasm] + 2 GDP [cytoplasm] + PAS_chr2-1_0753_DSB_M8_GNG_G4_mature_COPI_G1 [cytoplasm]

2779. PAS chr2-1 0753 DSB M8 GNG G4 mature GLER COPI uncoating and fission Rer1p Ret2p Cop1p Sec27p Sec21p Bet1p
   PAS_chr2-1_0753_DSB_M8_GNG_G4_mature_COPI_G1 [cytoplasm] → PAS_chr2-1_0753_mature [endoplasmic reticulum]

2780. PAS_chr2-1_0753_DSB_M8_GNG_G4_mature_GLER3_final demand
   PAS_chr2-1_0753_mature [endoplasmic reticulum] → PAS_chr2-1_0753_folding [endoplasmic reticulum membrane]

2781. MM8Ber_no_1_fwd_complex_formation
   PAS_chr2-1_0753_folding [endoplasmic reticulum membrane] → MM8Ber_no_1_fwd_complex [cytoplasm]

2782. Importing PAS_chr2-1_0756 into vm
   PAS_chr2-1_0756_peptide [cytoplasm] → PAS_chr2-1_0756_peptide [vacuolar membrane]

2783. export PAS_chr2-1_0756 subunit from vm
   PAS_chr2-1_0756_subunit [vacuolar membrane] → PAS_chr2-1_0756_subunit [cytoplasm]

2784. export PAS_chr2-1_0756 subunit from vm
   PAS_chr2-1_0756_subunit [vacuolar membrane] → PAS_chr2-1_0756_subunit [cytoplasm]

2785. PAS_chr2-1_0759_Post_translation_PSTA_sec_BIP_NEFS_complex
   11 H2O [cytoplasm] + 11 ATP [cytoplasm] + PAS_chr2-1_0759_translocate_3 [cytoplasm] → 11 H+ [cytoplasm] + 11 Phosphate [cytoplasm] + 11 ADP [cytoplasm] + PAS_chr2-1_0759 [endoplasmic reticulum]

2786. PAS_chr2-1_0759_Signal peptidase
   H2O [cytoplasm] + PAS_chr2-1_0759_translocate_3 [cytoplasm] → PAS_chr2-1_0759 [endoplasmic reticulum] + PAS_chr2-1_0759_sp [endoplasmic reticulum]

2787. PAS_chr2-1_0759_export sp to cytosol
   PAS_chr2-1_0759_sp [endoplasmic reticulum] → PAS_chr2-1_0759_sp [cytoplasm]

2788. PAS chr2-1 0759 M9 ERADM sec Sbh1p Sss1p Ssh1p Cdc48p Ubx2p Ufd1p Npl4p complex
   8 Ubiquitin_for_Transfer [cytoplasm] + PAS_chr2-1_0759_M9_misf_G5 [endoplasmic reticulum] → 8 Ubiquitin [cytoplasm] + PAS_chr2-1_0759_M9_misf_G6 [cytoplasm]

2789. PAS chr2-1 0759 M9 ERAD sec Dsk2p Rad23p Png1p Uba1p complex
   PAS_chr2-1_0759_M9_misf_G6 [cytoplasm] → 6 N-Acetyl-D-glucosamine 1-phosphate [cytoplasm] + 21 D-Mannose [endoplasmic reticulum] + PAS_chr2-1_0759_misfolding [cytoplasm]

2790. PAS_chr2-1_0759_M8_COPII_common_ERGLA_Sec12p_Sar1p_Sec23p_Sec24p_Erv29p COPII formation
   PAS_chr2-1_0759_M8_COP_coated [endoplasmic reticulum] → PAS_chr2-1_0759_M8_COP_coated [cytoplasm]

2791. PAS_chr2-1_0759_M8_COPII_common_ERGLA_Ypt1p_Uso1p_bug1p_Bet3p_Bet5p_Trs20p_Trs23p_Trs31p_Trs33p COPII fusion
   H2O [cytoplasm] + GTP [cytoplasm] + PAS_chr2-1_0759_M8_COP_coated [cytoplasm] → H+ [cytoplasm] + Phosphate [cytoplasm] + GDP [cytoplasm] + PAS_chr2-1_0759_M8 [Golgi]

2792. PAS chr2-1 0759 M8 GNG G4 mature GLER COPI formation Arf1p Gea2p Rer1p Erd2p Cop1p Sec26p Sec27p Sec21p Ret2p Sec28p Ret3p
   2 H2O [cytoplasm] + 2 GTP [cytoplasm] + PAS_chr2-1_0759_M8_GNG_G4_mature [Golgi] → 2 H+ [cytoplasm] + 2 Phosphate [cytoplasm] + 2 GDP [cytoplasm] + PAS_chr2-1_0759_M8_GNG_G4_mature_COPI_G1 [cytoplasm]

2793. PAS chr2-1 0759 M8 GNG G4 mature GLER COPI uncoating and fission Rer1p Ret2p Cop1p Sec27p Sec21p Bet1p
   PAS_chr2-1_0759_M8_GNG_G4_mature_COPI_G1 [cytoplasm] → PAS_chr2-1_0759_mature [endoplasmic reticulum]

2794. PAS_chr2-1_0759_M8_GNG_G4_mature_GLER3_final demand
   PAS_chr2-1_0759_mature [endoplasmic reticulum] → PAS_chr2-1_0759_folding [endoplasmic reticulum membrane]

2795. BDMT_no_1_fwd_complex_formation
   PAS_chr2-1_0759_folding [endoplasmic reticulum membrane] → BDMT_no_1_fwd_complex [cytoplasm]

2796. Importing PAS_chr2-1_0760 into m
   PAS_chr2-1_0760_peptide [cytoplasm] → PAS_chr2-1_0760_peptide [mitochondrion]

2797. export PAS_chr2-1_0760 subunit from m
   PAS_chr2-1_0760_subunit [mitochondrion] → PAS_chr2-1_0760_subunit [cytoplasm]

2798. export PAS_chr2-1_0760 subunit from m
   PAS_chr2-1_0760_subunit [mitochondrion] → PAS_chr2-1_0760_subunit [cytoplasm]

2799. Importing PAS_chr2-1_0763 into m
   PAS_chr2-1_0763_peptide [cytoplasm] → PAS_chr2-1_0763_peptide [mitochondrion]

2800. export PAS_chr2-1_0763 subunit from m
   PAS_chr2-1_0763_subunit [mitochondrion] → PAS_chr2-1_0763_subunit [cytoplasm]

2801. export PAS_chr2-1_0763 subunit from m
   PAS_chr2-1_0763_subunit [mitochondrion] → PAS_chr2-1_0763_subunit [cytoplasm]

2802. Importing PAS_chr2-1_0776 into p
   PAS_chr2-1_0776_peptide [cytoplasm] → PAS_chr2-1_0776_peptide [peroxisome]

2803. export PAS_chr2-1_0776 subunit from p
   PAS_chr2-1_0776_subunit [peroxisome] → PAS_chr2-1_0776_subunit [cytoplasm]

2804. export PAS_chr2-1_0776 subunit from p
   PAS_chr2-1_0776_subunit [peroxisome] → PAS_chr2-1_0776_subunit [cytoplasm]

2805. PAS_chr2-1_0778 Signal peptidase
   H2O [cytoplasm] + PAS_chr2-1_0778_translocate_3 [cytoplasm] → PAS_chr2-1_0778 [endoplasmic reticulum] + PAS_chr2-1_0778_sp [endoplasmic reticulum]

2806. PAS_chr2-1_0778_export sp to cytosol
   PAS_chr2-1_0778_sp [endoplasmic reticulum] → PAS_chr2-1_0778_sp [cytoplasm]

2807. PAS_chr2-1_0778_M9_Survaliancecplx formation of misfoled protein_Yos9p_Hrd1p_Hrd3p
   8 Ubiquitin_for_Transfer [cytoplasm] + PAS_chr2-1_0778_M9_misf_G5 [endoplasmic reticulum] → 8 Ubiquitin [cytoplasm] + PAS_chr2-1_0778_M9_misf_G6 [cytoplasm]

2808. PAS chr2-1 0778 M9 ERAD sec Dsk2p Rad23p Png1p Uba1p complex
   PAS_chr2-1_0778_M9_misf_G6 [cytoplasm] → 2 N-Acetyl-D-glucosamine 1-phosphate [cytoplasm] + 7 D-Mannose [endoplasmic reticulum] + PAS_chr2-1_0778_misfolding [cytoplasm]

2809. PAS_chr2-1_0778_M8_COPII_common_ERGLA_Sec12p_Sar1p_Sec23p_Sec24p_Erv29p COPII formation
   PAS_chr2-1_0778_M8_COP_coated [endoplasmic reticulum] → PAS_chr2-1_0778_M8_COP_coated [cytoplasm]

2810. PAS_chr2-1_0778_M8_COPII_common_ERGLA_Ypt1p_Uso1p_Bet3p_Bet5p_Trs20p_Trs23p_Trs31p_Trs33p COPII fusion
   H2O [cytoplasm] + GTP [cytoplasm] + PAS_chr2-1_0778_M8_COP_coated [cytoplasm] → H+ [cytoplasm] + Phosphate [cytoplasm] + GDP [cytoplasm] + PAS_chr2-1_0778_M8 [Golgi]

2811. PAS chr2-1 0778 M8 GNG G4 mature CPYI Gga1p Gga2p Arf1p Apl4p Apl2p Apm1p Aps1p Chc1p Clc1p Pep12p Vps45p Vps5p Swa2p
   4 H2O [cytoplasm] + 4 GTP [cytoplasm] + PAS_chr2-1_0778_M8_GNG_G4_mature [Golgi] → 4 H+ [cytoplasm] + 4 Phosphate [cytoplasm] + 4 GDP [cytoplasm] + PAS_chr2-1_0778_M8_GNG_G4_mature_CPY_G1 [vacuole]

2812. PAS chr2-1 0778 M8 GNG G4 mature CPYII Vps4p Vps27p Apl6p Aps3p Apm3p Apl5p Vam3p
   H2O [cytoplasm] + ATP [cytoplasm] + PAS_chr2-1_0778_M8_GNG_G4_mature_CPY_G1 [vacuole] → H+ [cytoplasm] + Phosphate [cytoplasm] + ADP [cytoplasm] + PAS_chr2-1_0778_folding [vacuole]

2813. MG2er_no_1_fwd_complex_formation
   PAS_chr2-1_0778_folding [vacuole] → MG2er_no_1_fwd_complex [cytoplasm]

2814. MG3er_no_1_fwd_complex_formation
   PAS_chr2-1_0778_folding [vacuole] → MG3er_no_1_fwd_complex [cytoplasm]

2815. sec_Rot2p_complex_formation
   PAS_chr2-1_0778_folding [vacuole] → sec_Rot2p_complex [endoplasmic reticulum membrane]

2816. Importing PAS_chr2-1_0786 into m
   PAS_chr2-1_0786_peptide [cytoplasm] → PAS_chr2-1_0786_peptide [mitochondrion]

2817. export PAS_chr2-1_0786 subunit from m
   PAS_chr2-1_0786_subunit [mitochondrion] → PAS_chr2-1_0786_subunit [cytoplasm]

2818. export PAS_chr2-1_0786 subunit from m
   PAS_chr2-1_0786_subunit [mitochondrion] → PAS_chr2-1_0786_subunit [cytoplasm]

2819. PAS_chr2-1_0787 Signal peptidase
   H2O [cytoplasm] + PAS_chr2-1_0787_translocate_3 [cytoplasm] → PAS_chr2-1_0787 [endoplasmic reticulum] + PAS_chr2-1_0787_sp [endoplasmic reticulum]

2820. PAS_chr2-1_0787_export sp to cytosol
   PAS_chr2-1_0787_sp [endoplasmic reticulum] → PAS_chr2-1_0787_sp [cytoplasm]

2821. PAS_chr2-1_0787_OG_M1_M9_Survaliancecplx formation of misfoled protein_Yos9p_Hrd1p_Hrd3p
   8 Ubiquitin_for_Transfer [cytoplasm] + PAS_chr2-1_0787_OG_M1_M9_misf_G5 [endoplasmic reticulum] → 8 Ubiquitin [cytoplasm] + PAS_chr2-1_0787_OG_M1_M9_misf_G6 [cytoplasm]

2822. PAS chr2-1 0787 OG M1 M9 ERAD sec Dsk2p Rad23p Png1p Uba1p complex
   PAS_chr2-1_0787_OG_M1_M9_misf_G6 [cytoplasm] → 16 N-Acetyl-D-glucosamine 1-phosphate [cytoplasm] + 57 D-Mannose [endoplasmic reticulum] + PAS_chr2-1_0787_misfolding [cytoplasm]

2823. PAS_chr2-1_0787_OG_M1_M8_COPII_common_ERGLA_Sec12p_Sar1p_Sec23p_Sec24p_Erv29p COPII formation
   PAS_chr2-1_0787_OG_M1_M8_COP_coated [endoplasmic reticulum] → PAS_chr2-1_0787_OG_M1_M8_COP_coated [cytoplasm]

2824. PAS_chr2-1_0787_OG_M1_M8_COPII_common_ERGLA_Ypt1p_Uso1p_bug1p_Bet3p_Bet5p_Trs20p_Trs23p_Trs31p_Trs33p COPII fusion
   H2O [cytoplasm] + GTP [cytoplasm] + PAS_chr2-1_0787_OG_M1_M8_COP_coated [cytoplasm] → H+ [cytoplasm] + Phosphate [cytoplasm] + GDP [cytoplasm] + PAS_chr2-1_0787_OG_M1_M8 [Golgi]

2825. PAS chr2-1 0787 OG M1 M8 GNG G4 GOG G1 mature LDSV Arf1p Sec3p Sec5p Sec6p Sec8p Sec10p Sec15p Exo70p Exo84p Sec4p Chc1p Clc1p
   H2O [cytoplasm] + GTP [cytoplasm] + PAS_chr2-1_0787_OG_M1_M8_GNG_G4_GOG_G1_mature [Golgi] → H+ [cytoplasm] + Phosphate [cytoplasm] + GDP [cytoplasm] + PAS_chr2-1_0787_folding [cell envelope]

2826. FEROc_no_1_fwd_complex_formation
   PAS_chr2-1_0787_folding [cell envelope] → FEROc_no_1_fwd_complex [cytoplasm]

2827. PAS_chr2-1_0794_Post_translation_PSTA_sec_BIP_NEFS_complex
   8 H2O [cytoplasm] + 8 ATP [cytoplasm] + PAS_chr2-1_0794_translocate_3 [cytoplasm] → 8 H+ [cytoplasm] + 8 Phosphate [cytoplasm] + 8 ADP [cytoplasm] + PAS_chr2-1_0794 [endoplasmic reticulum]

2828. PAS_chr2-1_0794_Signal peptidase
   H2O [cytoplasm] + PAS_chr2-1_0794_translocate_3 [cytoplasm] → PAS_chr2-1_0794 [endoplasmic reticulum] + PAS_chr2-1_0794_sp [endoplasmic reticulum]

2829. PAS_chr2-1_0794_export sp to cytosol
   PAS_chr2-1_0794_sp [endoplasmic reticulum] → PAS_chr2-1_0794_sp [cytoplasm]

2830. PAS_chr2-1_0794_DSB_Survaliancecplx formation of misfoled protein_Yos9p_Hrd1p_Hrd3p
   8 Ubiquitin_for_Transfer [cytoplasm] + PAS_chr2-1_0794_DSB_misf_G5 [endoplasmic reticulum] → 8 Ubiquitin [cytoplasm] + PAS_chr2-1_0794_DSB_misf_G6 [cytoplasm]

2831. PAS_chr2-1_0794_DSB_COPII_common_ERGLA_Sec12p_Sar1p_Sec23p_Sec24p_Erv29p COPII formation
   PAS_chr2-1_0794_DSB_COP_coated [endoplasmic reticulum] → PAS_chr2-1_0794_DSB_COP_coated [cytoplasm]

2832. PAS_chr2-1_0794_DSB_COPII_common_ERGLA_Ypt1p_Uso1p_Bet3p_Bet5p_Trs20p_Trs23p_Trs31p_Trs33p COPII fusion
   H2O [cytoplasm] + GTP [cytoplasm] + PAS_chr2-1_0794_DSB_COP_coated [cytoplasm] → H+ [cytoplasm] + Phosphate [cytoplasm] + GDP [cytoplasm] + PAS_chr2-1_0794_DSB [Golgi]

2833. PAS chr2-1 0794 DSB mature transportFromGolgiToOthercompartment
   PAS_chr2-1_0794_DSB_mature [Golgi] → PAS_chr2-1_0794_folding [cytoplasm]

2834. PAS_chr2-1_0807_Post_translation_PSTA_sec_BIP_NEFS_complex
   41 H2O [cytoplasm] + 41 ATP [cytoplasm] + PAS_chr2-1_0807_translocate_3 [cytoplasm] → 41 H+ [cytoplasm] + 41 Phosphate [cytoplasm] + 41 ADP [cytoplasm] + PAS_chr2-1_0807 [endoplasmic reticulum]

2835. PAS_chr2-1_0807_Signal peptidase
   H2O [cytoplasm] + PAS_chr2-1_0807_translocate_3 [cytoplasm] → PAS_chr2-1_0807 [endoplasmic reticulum] + PAS_chr2-1_0807_sp [endoplasmic reticulum]

2836. PAS_chr2-1_0807_export sp to cytosol
   PAS_chr2-1_0807_sp [endoplasmic reticulum] → PAS_chr2-1_0807_sp [cytoplasm]

2837. PAS_chr2-1_0807_M9_Survaliancecplx formation of misfoled protein_Yos9p_Hrd1p_Hrd3p
   8 Ubiquitin_for_Transfer [cytoplasm] + PAS_chr2-1_0807_M9_misf_G5 [endoplasmic reticulum] → 8 Ubiquitin [cytoplasm] + PAS_chr2-1_0807_M9_misf_G6 [cytoplasm]

2838. PAS chr2-1 0807 M9 ERAD sec Dsk2p Rad23p Png1p Uba1p complex
   PAS_chr2-1_0807_M9_misf_G6 [cytoplasm] → 4 N-Acetyl-D-glucosamine 1-phosphate [cytoplasm] + 14 D-Mannose [endoplasmic reticulum] + PAS_chr2-1_0807_misfolding [cytoplasm]

2839. PAS_chr2-1_0807_M8_COPII_common_ERGLA_Sec12p_Sar1p_Sec23p_Sec24p_Erv29p COPII formation
   PAS_chr2-1_0807_M8_COP_coated [endoplasmic reticulum] → PAS_chr2-1_0807_M8_COP_coated [cytoplasm]

2840. PAS_chr2-1_0807_M8_COPII_common_ERGLA_Ypt1p_Uso1p_bug1p_Bet3p_Bet5p_Trs20p_Trs23p_Trs31p_Trs33p COPII fusion
   H2O [cytoplasm] + GTP [cytoplasm] + PAS_chr2-1_0807_M8_COP_coated [cytoplasm] → H+ [cytoplasm] + Phosphate [cytoplasm] + GDP [cytoplasm] + PAS_chr2-1_0807_M8 [Golgi]

2841. PAS_chr2-1_0807_M8_GNG_G4_mature_Direct vacuol transit pathway_Apl6p_Aps3p_Apm3p_Apl5p_Vam3p_Clc1p_Chc1p_Arf1p_Swa2p_Vps1p
   4 H2O [cytoplasm] + 4 GTP [cytoplasm] + PAS_chr2-1_0807_M8_GNG_G4_mature [Golgi] → 4 H+ [cytoplasm] + 4 Phosphate [cytoplasm] + 4 GDP [cytoplasm] + PAS_chr2-1_0807_folding [vacuolar membrane]

2842. NTP1_no_13_fwd_complex_formation
   PAS_chr2-1_0807_folding [vacuolar membrane] → NTP1_no_13_fwd_complex [cytoplasm]

2843. Importing PAS_chr2-1_0813 into vm
   PAS_chr2-1_0813_peptide [cytoplasm] → PAS_chr2-1_0813_peptide [vacuolar membrane]

2844. export PAS_chr2-1_0813 subunit from vm
   PAS_chr2-1_0813_subunit [vacuolar membrane] → PAS_chr2-1_0813_subunit [cytoplasm]

2845. export PAS_chr2-1_0813 subunit from vm
   PAS_chr2-1_0813_subunit [vacuolar membrane] → PAS_chr2-1_0813_subunit [cytoplasm]

2846. PAS_chr2-1_0850_Post_translation_PSTA_sec_BIP_NEFS_complex
   5 H2O [cytoplasm] + 5 ATP [cytoplasm] + PAS_chr2-1_0850_translocate_3 [cytoplasm] → 5 H+ [cytoplasm] + 5 Phosphate [cytoplasm] + 5 ADP [cytoplasm] + PAS_chr2-1_0850 [endoplasmic reticulum]

2847. PAS_chr2-1_0850_Signal peptidase
   H2O [cytoplasm] + PAS_chr2-1_0850_translocate_3 [cytoplasm] → PAS_chr2-1_0850 [endoplasmic reticulum] + PAS_chr2-1_0850_sp [endoplasmic reticulum]

2848. PAS_chr2-1_0850_export sp to cytosol
   PAS_chr2-1_0850_sp [endoplasmic reticulum] → PAS_chr2-1_0850_sp [cytoplasm]

2849. PAS_chr2-1_0850_DSB_Survaliancecplx formation of misfoled protein_Yos9p_Hrd1p_Hrd3p
   8 Ubiquitin_for_Transfer [cytoplasm] + PAS_chr2-1_0850_DSB_misf_G5 [endoplasmic reticulum] → 8 Ubiquitin [cytoplasm] + PAS_chr2-1_0850_DSB_misf_G6 [cytoplasm]

2850. PAS_chr2-1_0850_DSB_COPII_common_ERGLA_Sec12p_Sar1p_Sec23p_Sec24p_Erv29p COPII formation
   PAS_chr2-1_0850_DSB_COP_coated [endoplasmic reticulum] → PAS_chr2-1_0850_DSB_COP_coated [cytoplasm]

2851. PAS_chr2-1_0850_DSB_COPII_common_ERGLA_Ypt1p_Uso1p_Bet3p_Bet5p_Trs20p_Trs23p_Trs31p_Trs33p COPII fusion
   H2O [cytoplasm] + GTP [cytoplasm] + PAS_chr2-1_0850_DSB_COP_coated [cytoplasm] → H+ [cytoplasm] + Phosphate [cytoplasm] + GDP [cytoplasm] + PAS_chr2-1_0850_DSB [Golgi]

2852. PAS chr2-1 0850 DSB mature transportFromGolgiToOthercompartment
   PAS_chr2-1_0850_DSB_mature [Golgi] → PAS_chr2-1_0850_folding [mitochondrion]

2853. CYOR_u6m_no_1_fwd_complex_formation
   PAS_chr2-1_0850_folding [mitochondrion] + 2 PAS_chr1-1_0322_folding [mitochondrion] + PAS_chr1-4_0313_folding [mitochondrion] + PAS_chr4_0018_folding [mitochondrion] → CYOR_u6m_no_1_fwd_complex [cytoplasm]

2854. Importing PAS_chr2-1_0853 into m
   PAS_chr2-1_0853_peptide [cytoplasm] → PAS_chr2-1_0853_peptide [mitochondrion]

2855. export PAS_chr2-1_0853 subunit from m
   PAS_chr2-1_0853_subunit [mitochondrion] → PAS_chr2-1_0853_subunit [cytoplasm]

2856. export PAS_chr2-1_0853 subunit from m
   PAS_chr2-1_0853_subunit [mitochondrion] → PAS_chr2-1_0853_subunit [cytoplasm]

2857. Importing PAS_chr2-1_0856 into m
   PAS_chr2-1_0856_peptide [cytoplasm] → PAS_chr2-1_0856_peptide [mitochondrion]

2858. export PAS_chr2-1_0856 subunit from m
   PAS_chr2-1_0856_subunit [mitochondrion] → PAS_chr2-1_0856_subunit [cytoplasm]

2859. export PAS_chr2-1_0856 subunit from m
   PAS_chr2-1_0856_subunit [mitochondrion] → PAS_chr2-1_0856_subunit [cytoplasm]

2860. Importing PAS_chr2-1_0862 into m
   PAS_chr2-1_0862_peptide [cytoplasm] → PAS_chr2-1_0862_peptide [mitochondrion]

2861. export PAS_chr2-1_0862 subunit from m
   PAS_chr2-1_0862_subunit [mitochondrion] → PAS_chr2-1_0862_subunit [cytoplasm]

2862. export PAS_chr2-1_0862 subunit from m
   PAS_chr2-1_0862_subunit [mitochondrion] → PAS_chr2-1_0862_subunit [cytoplasm]

2863. Importing PAS_chr2-1_0864 into m
   PAS_chr2-1_0864_peptide [cytoplasm] → PAS_chr2-1_0864_peptide [mitochondrion]

2864. export PAS_chr2-1_0864 subunit from m
   PAS_chr2-1_0864_subunit [mitochondrion] → PAS_chr2-1_0864_subunit [cytoplasm]

2865. export PAS_chr2-1_0864 subunit from m
   PAS_chr2-1_0864_subunit [mitochondrion] → PAS_chr2-1_0864_subunit [cytoplasm]

2866. Importing PAS_chr2-1_0868 into n
   PAS_chr2-1_0868_peptide [cytoplasm] → PAS_chr2-1_0868_peptide [nucleus]

2867. export PAS_chr2-1_0868 subunit from n
   PAS_chr2-1_0868_subunit [nucleus] → PAS_chr2-1_0868_subunit [cytoplasm]

2868. export PAS_chr2-1_0868 subunit from n
   PAS_chr2-1_0868_subunit [nucleus] → PAS_chr2-1_0868_subunit [cytoplasm]

2869. PAS_chr2-1_0878_Post_translation_PSTA_sec_BIP_NEFS_complex
   16 H2O [cytoplasm] + 16 ATP [cytoplasm] + PAS_chr2-1_0878_translocate_3 [cytoplasm] → 16 H+ [cytoplasm] + 16 Phosphate [cytoplasm] + 16 ADP [cytoplasm] + PAS_chr2-1_0878 [endoplasmic reticulum]

2870. PAS_chr2-1_0878_Signal peptidase
   H2O [cytoplasm] + PAS_chr2-1_0878_translocate_3 [cytoplasm] → PAS_chr2-1_0878 [endoplasmic reticulum] + PAS_chr2-1_0878_sp [endoplasmic reticulum]

2871. PAS_chr2-1_0878_export sp to cytosol
   PAS_chr2-1_0878_sp [endoplasmic reticulum] → PAS_chr2-1_0878_sp [cytoplasm]

2872. PAS chr2-1 0878 M9 ERADM sec Sbh1p Sss1p Ssh1p Cdc48p Ubx2p Ufd1p Npl4p complex
   8 Ubiquitin_for_Transfer [cytoplasm] + PAS_chr2-1_0878_M9_misf_G5 [endoplasmic reticulum] → 8 Ubiquitin [cytoplasm] + PAS_chr2-1_0878_M9_misf_G6 [cytoplasm]

2873. PAS chr2-1 0878 M9 ERAD sec Dsk2p Rad23p Png1p Uba1p complex
   PAS_chr2-1_0878_M9_misf_G6 [cytoplasm] → 4 N-Acetyl-D-glucosamine 1-phosphate [cytoplasm] + 14 D-Mannose [endoplasmic reticulum] + PAS_chr2-1_0878_misfolding [cytoplasm]

2874. PAS_chr2-1_0878_M8_COPII_common_ERGLA_Sec12p_Sar1p_Sec23p_Sec24p_Erv29p COPII formation
   PAS_chr2-1_0878_M8_COP_coated [endoplasmic reticulum] → PAS_chr2-1_0878_M8_COP_coated [cytoplasm]

2875. PAS_chr2-1_0878_M8_COPII_common_ERGLA_Ypt1p_Uso1p_bug1p_Bet3p_Bet5p_Trs20p_Trs23p_Trs31p_Trs33p COPII fusion
   H2O [cytoplasm] + GTP [cytoplasm] + PAS_chr2-1_0878_M8_COP_coated [cytoplasm] → H+ [cytoplasm] + Phosphate [cytoplasm] + GDP [cytoplasm] + PAS_chr2-1_0878_M8 [Golgi]

2876. PAS chr2-1 0878 M8 GNG G4 mature GLER COPI formation Arf1p Gea2p Rer1p Erd2p Cop1p Sec26p Sec27p Sec21p Ret2p Sec28p Ret3p
   2 H2O [cytoplasm] + 2 GTP [cytoplasm] + PAS_chr2-1_0878_M8_GNG_G4_mature [Golgi] → 2 H+ [cytoplasm] + 2 Phosphate [cytoplasm] + 2 GDP [cytoplasm] + PAS_chr2-1_0878_M8_GNG_G4_mature_COPI_G1 [cytoplasm]

2877. PAS chr2-1 0878 M8 GNG G4 mature GLER COPI uncoating and fission Rer1p Ret2p Cop1p Sec27p Sec21p Bet1p
   PAS_chr2-1_0878_M8_GNG_G4_mature_COPI_G1 [cytoplasm] → PAS_chr2-1_0878_mature [endoplasmic reticulum]

2878. PAS_chr2-1_0878_M8_GNG_G4_mature_GLER3_final demand
   PAS_chr2-1_0878_mature [endoplasmic reticulum] → PAS_chr2-1_0878_folding [endoplasmic reticulum membrane]

2879. PCDAGAT_no_1_fwd_complex_formation
   PAS_chr2-1_0878_folding [endoplasmic reticulum membrane] → PCDAGAT_no_1_fwd_complex [cytoplasm]

2880. PAS_chr2-2_0009_Post_translation_PSTA_sec_BIP_NEFS_complex
   13 H2O [cytoplasm] + 13 ATP [cytoplasm] + PAS_chr2-2_0009_translocate_3 [cytoplasm] → 13 H+ [cytoplasm] + 13 Phosphate [cytoplasm] + 13 ADP [cytoplasm] + PAS_chr2-2_0009 [endoplasmic reticulum]

2881. PAS_chr2-2_0009_Signal peptidase
   H2O [cytoplasm] + PAS_chr2-2_0009_translocate_3 [cytoplasm] → PAS_chr2-2_0009 [endoplasmic reticulum] + PAS_chr2-2_0009_sp [endoplasmic reticulum]

2882. PAS_chr2-2_0009_export sp to cytosol
   PAS_chr2-2_0009_sp [endoplasmic reticulum] → PAS_chr2-2_0009_sp [cytoplasm]

2883. PAS_chr2-2_0009_Survaliancecplx formation of misfoled protein_Yos9p_Hrd1p_Hrd3p
   8 Ubiquitin_for_Transfer [cytoplasm] + PAS_chr2-2_0009_misf_G5 [endoplasmic reticulum] → 8 Ubiquitin [cytoplasm] + PAS_chr2-2_0009_misf_G6 [cytoplasm]

2884. PAS_chr2-2_0009_COPII_common_ERGLA_Sec12p_Sar1p_Sec23p_Sec24p_Erv29p COPII formation
   PAS_chr2-2_0009_COP_coated [endoplasmic reticulum] → PAS_chr2-2_0009_COP_coated [cytoplasm]

2885. PAS_chr2-2_0009_COPII_common_ERGLA_Ypt1p_Uso1p_bug1p_Bet3p_Bet5p_Trs20p_Trs23p_Trs31p_Trs33p COPII fusion
   H2O [cytoplasm] + GTP [cytoplasm] + PAS_chr2-2_0009_COP_coated [cytoplasm] → H+ [cytoplasm] + Phosphate [cytoplasm] + GDP [cytoplasm] + PAS_chr2-2_0009 [Golgi]

2886. PAS chr2-2 0009 mature LDSV Arf1p Sec3p Sec5p Sec6p Sec8p Sec10p Sec15p Exo70p Exo84p Sec4p Chc1p Clc1p
   H2O [cytoplasm] + GTP [cytoplasm] + PAS_chr2-2_0009_mature [Golgi] → H+ [cytoplasm] + Phosphate [cytoplasm] + GDP [cytoplasm] + PAS_chr2-2_0009_folding [cell envelope]

2887. FE2t_no_2_fwd_complex_formation
   PAS_chr2-2_0009_folding [cell envelope] → FE2t_no_2_fwd_complex [cytoplasm]

2888. PAS_chr2-2_0017_Post_translation_PSTA_sec_BIP_NEFS_complex
   16 H2O [cytoplasm] + 16 ATP [cytoplasm] + PAS_chr2-2_0017_translocate_3 [cytoplasm] → 16 H+ [cytoplasm] + 16 Phosphate [cytoplasm] + 16 ADP [cytoplasm] + PAS_chr2-2_0017 [endoplasmic reticulum]

2889. PAS_chr2-2_0017_Signal peptidase
   H2O [cytoplasm] + PAS_chr2-2_0017_translocate_3 [cytoplasm] → PAS_chr2-2_0017 [endoplasmic reticulum] + PAS_chr2-2_0017_sp [endoplasmic reticulum]

2890. PAS_chr2-2_0017_export sp to cytosol
   PAS_chr2-2_0017_sp [endoplasmic reticulum] → PAS_chr2-2_0017_sp [cytoplasm]

2891. PAS_chr2-2_0017_M9_Survaliancecplx formation of misfoled protein_Yos9p_Hrd1p_Hrd3p
   8 Ubiquitin_for_Transfer [cytoplasm] + PAS_chr2-2_0017_M9_misf_G5 [endoplasmic reticulum] → 8 Ubiquitin [cytoplasm] + PAS_chr2-2_0017_M9_misf_G6 [cytoplasm]

2892. PAS chr2-2 0017 M9 ERAD sec Dsk2p Rad23p Png1p Uba1p complex
   PAS_chr2-2_0017_M9_misf_G6 [cytoplasm] → 8 N-Acetyl-D-glucosamine 1-phosphate [cytoplasm] + 28 D-Mannose [endoplasmic reticulum] + PAS_chr2-2_0017_misfolding [cytoplasm]

2893. PAS_chr2-2_0017_M8_COPII_common_ERGLA_Sec12p_Sar1p_Sec23p_Sec24p_Erv29p COPII formation
   PAS_chr2-2_0017_M8_COP_coated [endoplasmic reticulum] → PAS_chr2-2_0017_M8_COP_coated [cytoplasm]

2894. PAS_chr2-2_0017_M8_COPII_common_ERGLA_Ypt1p_Uso1p_bug1p_Bet3p_Bet5p_Trs20p_Trs23p_Trs31p_Trs33p COPII fusion
   H2O [cytoplasm] + GTP [cytoplasm] + PAS_chr2-2_0017_M8_COP_coated [cytoplasm] → H+ [cytoplasm] + Phosphate [cytoplasm] + GDP [cytoplasm] + PAS_chr2-2_0017_M8 [Golgi]

2895. PAS_chr2-2_0017_M8_GNG_G4_mature_Direct vacuol transit pathway_Apl6p_Aps3p_Apm3p_Apl5p_Vam3p_Clc1p_Chc1p_Arf1p_Swa2p_Vps1p
   4 H2O [cytoplasm] + 4 GTP [cytoplasm] + PAS_chr2-2_0017_M8_GNG_G4_mature [Golgi] → 4 H+ [cytoplasm] + 4 Phosphate [cytoplasm] + 4 GDP [cytoplasm] + PAS_chr2-2_0017_folding [vacuolar membrane]

2896. NDP3_no_2_fwd_complex_formation
   PAS_chr2-2_0017_folding [vacuolar membrane] → NDP3_no_2_fwd_complex [cytoplasm]

2897. PAS_chr2-2_0021_Post_translation_PSTA_sec_BIP_NEFS_complex
   11 H2O [cytoplasm] + 11 ATP [cytoplasm] + PAS_chr2-2_0021_translocate_3 [cytoplasm] → 11 H+ [cytoplasm] + 11 Phosphate [cytoplasm] + 11 ADP [cytoplasm] + PAS_chr2-2_0021 [endoplasmic reticulum]

2898. PAS_chr2-2_0021_Signal peptidase
   H2O [cytoplasm] + PAS_chr2-2_0021_translocate_3 [cytoplasm] → PAS_chr2-2_0021 [endoplasmic reticulum] + PAS_chr2-2_0021_sp [endoplasmic reticulum]

2899. PAS_chr2-2_0021_export sp to cytosol
   PAS_chr2-2_0021_sp [endoplasmic reticulum] → PAS_chr2-2_0021_sp [cytoplasm]

2900. PAS_chr2-2_0021_Survaliancecplx formation of misfoled protein_Yos9p_Hrd1p_Hrd3p
   8 Ubiquitin_for_Transfer [cytoplasm] + PAS_chr2-2_0021_misf_G5 [endoplasmic reticulum] → 8 Ubiquitin [cytoplasm] + PAS_chr2-2_0021_misf_G6 [cytoplasm]

2901. PAS_chr2-2_0021_COPII_common_ERGLA_Sec12p_Sar1p_Sec23p_Sec24p_Erv29p COPII formation
   PAS_chr2-2_0021_COP_coated [endoplasmic reticulum] → PAS_chr2-2_0021_COP_coated [cytoplasm]

2902. PAS_chr2-2_0021_COPII_common_ERGLA_Ypt1p_Uso1p_Bet3p_Bet5p_Trs20p_Trs23p_Trs31p_Trs33p COPII fusion
   H2O [cytoplasm] + GTP [cytoplasm] + PAS_chr2-2_0021_COP_coated [cytoplasm] → H+ [cytoplasm] + Phosphate [cytoplasm] + GDP [cytoplasm] + PAS_chr2-2_0021 [Golgi]

2903. PAS chr2-2 0021 mature transportFromGolgiToOthercompartment
   PAS_chr2-2_0021_mature [Golgi] → PAS_chr2-2_0021_folding [mitochondrion]

2904. DHORDfum_no_1_fwd_complex_formation
   PAS_chr2-2_0021_folding [mitochondrion] → DHORDfum_no_1_fwd_complex [cytoplasm]

2905. DHORD4i_no_1_fwd_complex_formation
   PAS_chr2-2_0021_folding [mitochondrion] → DHORD4i_no_1_fwd_complex [cytoplasm]

2906. DHORDi_no_1_fwd_complex_formation
   PAS_chr2-2_0021_folding [mitochondrion] → DHORDi_no_1_fwd_complex [cytoplasm]

2907. DHORDm_no_1_fwd_complex_formation
   PAS_chr2-2_0021_folding [mitochondrion] → DHORDm_no_1_fwd_complex [cytoplasm]

2908. DHORDm_no_1_rvs_complex_formation
   PAS_chr2-2_0021_folding [mitochondrion] → DHORDm_no_1_rvs_complex [cytoplasm]

2909. PAS_chr2-2_0035_Post_translation_PSTA_sec_BIP_NEFS_complex
   4 H2O [cytoplasm] + 4 ATP [cytoplasm] + PAS_chr2-2_0035_translocate_3 [cytoplasm] → 4 H+ [cytoplasm] + 4 Phosphate [cytoplasm] + 4 ADP [cytoplasm] + PAS_chr2-2_0035 [endoplasmic reticulum]

2910. PAS_chr2-2_0035_Signal peptidase
   H2O [cytoplasm] + PAS_chr2-2_0035_translocate_3 [cytoplasm] → PAS_chr2-2_0035 [endoplasmic reticulum] + PAS_chr2-2_0035_sp [endoplasmic reticulum]

2911. PAS_chr2-2_0035_export sp to cytosol
   PAS_chr2-2_0035_sp [endoplasmic reticulum] → PAS_chr2-2_0035_sp [cytoplasm]

2912. PAS_chr2-2_0035_Survaliancecplx formation of misfoled protein_Yos9p_Hrd1p_Hrd3p
   8 Ubiquitin_for_Transfer [cytoplasm] + PAS_chr2-2_0035_misf_G5 [endoplasmic reticulum] → 8 Ubiquitin [cytoplasm] + PAS_chr2-2_0035_misf_G6 [cytoplasm]

2913. PAS_chr2-2_0035_COPII_common_ERGLA_Sec12p_Sar1p_Sec23p_Sec24p_Erv29p COPII formation
   PAS_chr2-2_0035_COP_coated [endoplasmic reticulum] → PAS_chr2-2_0035_COP_coated [cytoplasm]

2914. PAS_chr2-2_0035_COPII_common_ERGLA_Ypt1p_Uso1p_bug1p_Bet3p_Bet5p_Trs20p_Trs23p_Trs31p_Trs33p COPII fusion
   H2O [cytoplasm] + GTP [cytoplasm] + PAS_chr2-2_0035_COP_coated [cytoplasm] → H+ [cytoplasm] + Phosphate [cytoplasm] + GDP [cytoplasm] + PAS_chr2-2_0035 [Golgi]

2915. PAS chr2-2 0035 mature transportFromGolgiToOthercompartment
   PAS_chr2-2_0035_mature [Golgi] → PAS_chr2-2_0035_folding [mitochondrion]

2916. PAS_chr2-2_0036_Post_translation_PSTA_sec_BIP_NEFS_complex
   15 H2O [cytoplasm] + 15 ATP [cytoplasm] + PAS_chr2-2_0036_translocate_3 [cytoplasm] → 15 H+ [cytoplasm] + 15 Phosphate [cytoplasm] + 15 ADP [cytoplasm] + PAS_chr2-2_0036 [endoplasmic reticulum]

2917. PAS_chr2-2_0036_Signal peptidase
   H2O [cytoplasm] + PAS_chr2-2_0036_translocate_3 [cytoplasm] → PAS_chr2-2_0036 [endoplasmic reticulum] + PAS_chr2-2_0036_sp [endoplasmic reticulum]

2918. PAS_chr2-2_0036_export sp to cytosol
   PAS_chr2-2_0036_sp [endoplasmic reticulum] → PAS_chr2-2_0036_sp [cytoplasm]

2919. PAS chr2-2 0036 M9 ERADM sec Sbh1p Sss1p Ssh1p Cdc48p Ubx2p Ufd1p Npl4p complex
   8 Ubiquitin_for_Transfer [cytoplasm] + PAS_chr2-2_0036_M9_misf_G5 [endoplasmic reticulum] → 8 Ubiquitin [cytoplasm] + PAS_chr2-2_0036_M9_misf_G6 [cytoplasm]

2920. PAS chr2-2 0036 M9 ERAD sec Dsk2p Rad23p Png1p Uba1p complex
   PAS_chr2-2_0036_M9_misf_G6 [cytoplasm] → 2 N-Acetyl-D-glucosamine 1-phosphate [cytoplasm] + 7 D-Mannose [endoplasmic reticulum] + PAS_chr2-2_0036_misfolding [cytoplasm]

2921. PAS_chr2-2_0036_M8_COPII_common_ERGLA_Sec12p_Sar1p_Sec23p_Sec24p_Erv29p COPII formation
   PAS_chr2-2_0036_M8_COP_coated [endoplasmic reticulum] → PAS_chr2-2_0036_M8_COP_coated [cytoplasm]

2922. PAS_chr2-2_0036_M8_COPII_common_ERGLA_Ypt1p_Uso1p_bug1p_Bet3p_Bet5p_Trs20p_Trs23p_Trs31p_Trs33p COPII fusion
   H2O [cytoplasm] + GTP [cytoplasm] + PAS_chr2-2_0036_M8_COP_coated [cytoplasm] → H+ [cytoplasm] + Phosphate [cytoplasm] + GDP [cytoplasm] + PAS_chr2-2_0036_M8 [Golgi]

2923. PAS chr2-2 0036 M8 GNG G4 mature GLER COPI formation Arf1p Gea2p Rer1p Erd2p Cop1p Sec26p Sec27p Sec21p Ret2p Sec28p Ret3p
   2 H2O [cytoplasm] + 2 GTP [cytoplasm] + PAS_chr2-2_0036_M8_GNG_G4_mature [Golgi] → 2 H+ [cytoplasm] + 2 Phosphate [cytoplasm] + 2 GDP [cytoplasm] + PAS_chr2-2_0036_M8_GNG_G4_mature_COPI_G1 [cytoplasm]

2924. PAS chr2-2 0036 M8 GNG G4 mature GLER COPI uncoating and fission Rer1p Ret2p Cop1p Sec27p Sec21p Bet1p
   PAS_chr2-2_0036_M8_GNG_G4_mature_COPI_G1 [cytoplasm] → PAS_chr2-2_0036_mature [endoplasmic reticulum]

2925. PAS_chr2-2_0036_M8_GNG_G4_mature_GLER3_final demand
   PAS_chr2-2_0036_mature [endoplasmic reticulum] → PAS_chr2-2_0036_folding [endoplasmic reticulum membrane]

2926. BMTer_no_6_fwd_complex_formation
   PAS_chr2-2_0036_folding [endoplasmic reticulum membrane] → BMTer_no_6_fwd_complex [cytoplasm]

2927. DOLPMT2_no_1_fwd_complex_formation
   PAS_chr2-2_0036_folding [endoplasmic reticulum membrane] → DOLPMT2_no_1_fwd_complex [cytoplasm]

2928. DOLPMT4_no_1_fwd_complex_formation
   PAS_chr2-2_0036_folding [endoplasmic reticulum membrane] → DOLPMT4_no_1_fwd_complex [cytoplasm]

2929. GPIMTer_no_6_fwd_complex_formation
   PAS_chr2-2_0036_folding [endoplasmic reticulum membrane] → GPIMTer_no_6_fwd_complex [cytoplasm]

2930. H5MTer_no_6_fwd_complex_formation
   PAS_chr2-2_0036_folding [endoplasmic reticulum membrane] → H5MTer_no_6_fwd_complex [cytoplasm]

2931. H6MTer_no_6_fwd_complex_formation
   PAS_chr2-2_0036_folding [endoplasmic reticulum membrane] → H6MTer_no_6_fwd_complex [cytoplasm]

2932. H6MTer_no_6_rvs_complex_formation
   PAS_chr2-2_0036_folding [endoplasmic reticulum membrane] → H6MTer_no_6_rvs_complex [cytoplasm]

2933. PAS_chr2-2_0039_Post_translation_PSTA_sec_BIP_NEFS_complex
   14 H2O [cytoplasm] + 14 ATP [cytoplasm] + PAS_chr2-2_0039_translocate_3 [cytoplasm] → 14 H+ [cytoplasm] + 14 Phosphate [cytoplasm] + 14 ADP [cytoplasm] + PAS_chr2-2_0039 [endoplasmic reticulum]

2934. PAS_chr2-2_0039_Signal peptidase
   H2O [cytoplasm] + PAS_chr2-2_0039_translocate_3 [cytoplasm] → PAS_chr2-2_0039 [endoplasmic reticulum] + PAS_chr2-2_0039_sp [endoplasmic reticulum]

2935. PAS_chr2-2_0039_export sp to cytosol
   PAS_chr2-2_0039_sp [endoplasmic reticulum] → PAS_chr2-2_0039_sp [cytoplasm]

2936. PAS chr2-2 0039 M9 ERADM sec Sbh1p Sss1p Ssh1p Cdc48p Ubx2p Ufd1p Npl4p complex
   8 Ubiquitin_for_Transfer [cytoplasm] + PAS_chr2-2_0039_M9_misf_G5 [endoplasmic reticulum] → 8 Ubiquitin [cytoplasm] + PAS_chr2-2_0039_M9_misf_G6 [cytoplasm]

2937. PAS chr2-2 0039 M9 ERAD sec Dsk2p Rad23p Png1p Uba1p complex
   PAS_chr2-2_0039_M9_misf_G6 [cytoplasm] → 2 N-Acetyl-D-glucosamine 1-phosphate [cytoplasm] + 7 D-Mannose [endoplasmic reticulum] + PAS_chr2-2_0039_misfolding [cytoplasm]

2938. PAS_chr2-2_0039_M8_COPII_common_ERGLA_Sec12p_Sar1p_Sec23p_Sec24p_Erv29p COPII formation
   PAS_chr2-2_0039_M8_COP_coated [endoplasmic reticulum] → PAS_chr2-2_0039_M8_COP_coated [cytoplasm]

2939. PAS_chr2-2_0039_M8_COPII_common_ERGLA_Ypt1p_Uso1p_bug1p_Bet3p_Bet5p_Trs20p_Trs23p_Trs31p_Trs33p COPII fusion
   H2O [cytoplasm] + GTP [cytoplasm] + PAS_chr2-2_0039_M8_COP_coated [cytoplasm] → H+ [cytoplasm] + Phosphate [cytoplasm] + GDP [cytoplasm] + PAS_chr2-2_0039_M8 [Golgi]

2940. PAS chr2-2 0039 M8 GNG G4 mature GLER COPI formation Arf1p Gea2p Rer1p Erd2p Cop1p Sec26p Sec27p Sec21p Ret2p Sec28p Ret3p
   2 H2O [cytoplasm] + 2 GTP [cytoplasm] + PAS_chr2-2_0039_M8_GNG_G4_mature [Golgi] → 2 H+ [cytoplasm] + 2 Phosphate [cytoplasm] + 2 GDP [cytoplasm] + PAS_chr2-2_0039_M8_GNG_G4_mature_COPI_G1 [cytoplasm]

2941. PAS chr2-2 0039 M8 GNG G4 mature GLER COPI uncoating and fission Rer1p Ret2p Cop1p Sec27p Sec21p Bet1p
   PAS_chr2-2_0039_M8_GNG_G4_mature_COPI_G1 [cytoplasm] → PAS_chr2-2_0039_mature [endoplasmic reticulum]

2942. PAS_chr2-2_0039_M8_GNG_G4_mature_GLER3_final demand
   PAS_chr2-2_0039_mature [endoplasmic reticulum] → PAS_chr2-2_0039_folding [endoplasmic reticulum membrane]

2943. BMTer_no_8_fwd_complex_formation
   PAS_chr2-2_0039_folding [endoplasmic reticulum membrane] → BMTer_no_8_fwd_complex [cytoplasm]

2944. GPIMTer_no_7_fwd_complex_formation
   PAS_chr2-2_0039_folding [endoplasmic reticulum membrane] → GPIMTer_no_7_fwd_complex [cytoplasm]

2945. H5MTer_no_7_fwd_complex_formation
   PAS_chr2-2_0039_folding [endoplasmic reticulum membrane] → H5MTer_no_7_fwd_complex [cytoplasm]

2946. H6MTer_no_8_fwd_complex_formation
   PAS_chr2-2_0039_folding [endoplasmic reticulum membrane] → H6MTer_no_8_fwd_complex [cytoplasm]

2947. H6MTer_no_8_rvs_complex_formation
   PAS_chr2-2_0039_folding [endoplasmic reticulum membrane] → H6MTer_no_8_rvs_complex [cytoplasm]

2948. PAS_chr2-2_0044_Post_translation_PSTA_sec_BIP_NEFS_complex
   11 H2O [cytoplasm] + 11 ATP [cytoplasm] + PAS_chr2-2_0044_translocate_3 [cytoplasm] → 11 H+ [cytoplasm] + 11 Phosphate [cytoplasm] + 11 ADP [cytoplasm] + PAS_chr2-2_0044 [endoplasmic reticulum]

2949. PAS_chr2-2_0044_Signal peptidase
   H2O [cytoplasm] + PAS_chr2-2_0044_translocate_3 [cytoplasm] → PAS_chr2-2_0044 [endoplasmic reticulum] + PAS_chr2-2_0044_sp [endoplasmic reticulum]

2950. PAS_chr2-2_0044_export sp to cytosol
   PAS_chr2-2_0044_sp [endoplasmic reticulum] → PAS_chr2-2_0044_sp [cytoplasm]

2951. PAS_chr2-2_0044_ERADM_sec_Sbh1p_Sss1p_Ssh1p_Cdc48p_Ubx2p_Ufd1p_Npl4p_complex
   8 Ubiquitin_for_Transfer [cytoplasm] + PAS_chr2-2_0044_misf_G5 [endoplasmic reticulum] → 8 Ubiquitin [cytoplasm] + PAS_chr2-2_0044_misf_G6 [cytoplasm]

2952. PAS_chr2-2_0044_COPII_common_ERGLA_Sec12p_Sar1p_Sec23p_Sec24p_Erv29p COPII formation
   PAS_chr2-2_0044_COP_coated [endoplasmic reticulum] → PAS_chr2-2_0044_COP_coated [cytoplasm]

2953. PAS_chr2-2_0044_COPII_common_ERGLA_Ypt1p_Uso1p_bug1p_Bet3p_Bet5p_Trs20p_Trs23p_Trs31p_Trs33p COPII fusion
   H2O [cytoplasm] + GTP [cytoplasm] + PAS_chr2-2_0044_COP_coated [cytoplasm] → H+ [cytoplasm] + Phosphate [cytoplasm] + GDP [cytoplasm] + PAS_chr2-2_0044 [Golgi]